One subsystem of iJN1463_naringenin_mod (SBGlab/introduccion_a_FLYCOP), a genome-scale metabolic model of Pseudomonas putida KT2440: 6 reactions and 4 genes.
The model file names no subsystems; reactions are grouped by the subsystem or pathway that their identifiers have in BiGG, VMH, KEGG or MetaCyc, so a group may be only a fragment of its pathway.

- Peptide pqqA from Pseudomonas putida MWTKPAYTDLRIGFEVTMYFANR => 2 H+ + Peptide pqqA from pseudomonas cycled in the cytosol. Peptide pqqA ligase  glutamate tyrosine ligase, encoded by PP_0380 and PP_0376.
- 4 H2O + Peptide pqqA from pseudomonas cycled => 2 amino 4 5 2 amino 2 carboxylatoethyl 2 hydroxyphenylpentanedioate + Tripeptide derivated from pqq biosynthesis in the cytosol. PqqF endopeptidase, encoded by PP_0381.
- 2 amino 4 5 2 amino 2 carboxylatoethyl 2 hydroxyphenylpentanedioate <=> 2 amino 4 3 2 amino 2 carboxylatoethyl 6 oxocyclohexa 1 4 dien 1 ylpentanedioate in the cytosol. Pyrroloquinolone quinone biosynthesis  3pqq, no gene assigned.
- 2 amino 4 3 2 amino 2 carboxylatoethyl 6 oxocyclohexa 1 4 dien 1 ylpentanedioate <=> 6 2 amino 2 carboxylatoethyl 1 2 3 4 tetrahydroquinoline 2 4 dicarboxylate + H2O in the cytosol. Pyrroloquinoline quinone biosynthesis  2pqq, no gene assigned.
- 6 2 amino 2 carboxylatoethyl 1 2 3 4 tetrahydroquinoline 2 4 dicarboxylate + O2 <=> 6 2 amino 2 carboxylatoethyl 7 hydroxy 8 oxo 1 2 3 4 7 8 hexahydroquinoline 2 4 dicarboxylate in the cytosol. Pyrroloquinoline quinone biosynthesis  1pqq, no gene assigned.
- 6 2 amino 2 carboxylatoethyl 7 hydroxy 8 oxo 1 2 3 4 7 8 hexahydroquinoline 2 4 dicarboxylate + 3 O2 <=> 2 Hydrogen peroxide + 2 H2O + Reduced pyrroloquinoline-quinone in the cytosol. Pyrroloquinoline quinone synthase, encoded by PP_0378.

Genes: PP_0380, PP_0376, PP_0381, PP_0378

Subsystem: Cofactor and Prosthetic Group Biosynthesis,  Pyrroloquinoline quinone biosynthesis